One subsystem of MAG9 (Sahak212/metabolic_models), a genome-scale metabolic model of an organism or community that the file does not name: 7 reactions and 7 genes.

- 2 H+ + NADH + beta-Alanine <-> H2O + NAD + 3-Aminopropanal in the cytosol. 3-aminopropanal:NAD+ oxidoreductase (EC 1.2.1.3, 1.1.1.70), encoded by contig_201_pilon_pilon_922847_921435.
- 2-Oxoglutarate + Putrescine -> L-Glutamate + 4-Aminobutanal in the cytosol. putrescine:2-oxoglutarate aminotransferase (EC 2.6.1.82), encoded by contig_201_pilon_pilon_793529_792339 or contig_24_pilon_pilon_34727_33594 or contig_461_pilon_pilon_45530_46705.
- 2-Oxoglutarate + 5-Aminopentanoate <-> L-Glutamate + 5-Oxopentanoate in the cytosol. 5-Aminopentanoate:2-oxoglutarate aminotransferase (EC 2.6.1.48), encoded by contig_24_pilon_pilon_34727_33594 or contig_422_pilon_pilon_101136_99946 or contig_461_pilon_pilon_45530_46705.
- H2O + NAD + 5-Oxopentanoate <-> 2 H+ + NADH + Glutarate in the cytosol. glutarate-semialdehyde:NAD+ oxidoreductase (EC 1.2.1.20), encoded by contig_201_pilon_pilon_922850_921435.
- H2O + NAD + 4-Aminobutanal -> 2 H+ + NADH + GABA in the cytosol. 4-aminobutanal:NAD+ 1-oxidoreductase (EC 1.2.1.3, 1.1.1.70), encoded by contig_201_pilon_pilon_922847_921435.
- 4-Aminobutanal <-> H2O + 1-Pyrroline in the cytosol. rxn05118 (EC 2.6.1.82), encoded by contig_201_pilon_pilon_793529_792339 or contig_24_pilon_pilon_34727_33594 or contig_461_pilon_pilon_45530_46705.
- 2 H2O + NAD + 1-Pyrroline -> 2 H+ + NADH + GABA in the cytosol. 1-pyrroline dehydrogenase (EC 1.2.1.19, 1.5.1.35), encoded by contig_201_pilon_pilon_922904_921459.

Genes: contig_201_pilon_pilon_922847_921435, contig_201_pilon_pilon_793529_792339, contig_24_pilon_pilon_34727_33594, contig_461_pilon_pilon_45530_46705, contig_422_pilon_pilon_101136_99946, contig_201_pilon_pilon_922850_921435, contig_201_pilon_pilon_922904_921459

Subsystem: L-lysine degradation I